One subsystem of ccme_p (ZOROLOLO/Chroococcidiopsis_GEM), a genome-scale metabolic model of an organism or community that the file does not name: 3 reactions and 2 genes.

- H+ + Malonyl-CoA -> CO2 + Acetyl-CoA in the cytosol. malonyl-CoA carboxy-lyase (acetyl-CoA-forming) (EC 4.1.1.9), encoded by NZ_CP083761_1_3133 or NZ_CP083761_1_4205.
- Methylmalonyl-CoA -> CO2 + Propionyl-CoA in the cytosol. Methylmalonyl-CoA carboxy-lyase (EC 4.1.1.9), encoded by NZ_CP083761_1_3133 or NZ_CP083761_1_4205.
- H+ + L-methylmalonyl-CoA -> CO2 + Propionyl-CoA in the cytosol. methylmalonyl-CoA carboxy-lyase (EC 4.1.1.9), encoded by NZ_CP083761_1_3133 or NZ_CP083761_1_4205.

Subsystem: curacin A biosynthesis